One subsystem of SRR9222289.asm1 (Gibbons-Lab/2021_microbiome_course_data), a genome-scale metabolic model of an organism or community that the file does not name: 7 reactions and 6 genes.
The model file names no subsystems; reactions are grouped by the subsystem or pathway that their identifiers have in BiGG, VMH, KEGG or MetaCyc, so a group may be only a fragment of its pathway.

- H+ + Pyruvate + Thiamine diphosphate => CO2 + Hydroxy ethyl Thiamin diphosphate in the cytosol. Acetolactate synthase (EC 2.2.1.6), encoded by k141_32_2.
- FADH2 + Menaquinone 7 => FAD + Menaquinol 7 in the cytosol. FADH2 dehydrogenase (menaquinone 7 as acceptor), encoded by k141_87_32.
- Isocitrate + NADP+ <=> H+ + NADPH + Oxalosuccinate in the cytosol. Isocitrate:NADP+ oxidoreductase (decarboxylating), encoded by k141_137_305.
- H+ + Oxalosuccinate => 2-Oxoglutarate + CO2 in the cytosol. Oxalosuccinate carboxy-lyase (2-oxoglutarate-forming), encoded by k141_137_305.
- ATP + Sedoheptulose 7-phosphate => ADP + Sedoheptulose 1,7-bisphosphate + H+ in the cytosol. Phosphofructokinase (s7p), encoded by k141_159_53.
- H2O + Menaquinone 7 + Pyruvate => Acetate + CO2 + Menaquinol 7 in the cytosol. Pyruvate:menaquinone oxidoreductase, encoded by k141_137_325.
- FAD + 2 H+ + Menaquinone 7 + Succinate => FADH2 + Fumarate + Menaquinol 7 in the cytosol. Succinate dehydrogenase dehydrogenase (menaquinone 8 as acceptor), encoded by k141_11_84.

Genes: k141_32_2, k141_87_32, k141_137_305, k141_159_53, k141_137_325, k141_11_84

Subsystem: Energy Production and Conversion